A KEGG organism pathway
Organism: Pseudomonas aeruginosa NCGM2.S1 (Prokaryotes > Bacteria > other Gammaproteobacteria > Pseudomonas)
Genes are placed on KEGG's reference pathway by orthology. The organism may not use every step.

[Genes]
* nth (NCGM2_4637): endonuclease III [K10773; EC 3.2.2.-, 4.2.99.18]
* ung (NCGM2_1476): uracil-DNA glycosylase [K03648; EC 3.2.2.27]
* mutY (NCGM2_0355): A/G-specific adenine glycosylase [K03575; EC 3.2.2.31]
* NCGM2_5209: 3-methyladenine DNA glycosylase [K03652; EC 3.2.2.21]
* mutM (NCGM2_5844): formamidopyrimidine-DNA glycosylase [K10563; EC 3.2.2.23, 4.2.99.18]
* alkA (NCGM2_2585): DNA-3-methyladenine glycosidase II [K01247; EC 3.2.2.21]
* tag (NCGM2_0010): DNA-3-methyladenine glycosidase I [K01246; EC 3.2.2.20]
* xthA (NCGM2_3553): exonuclease III [K01142; EC 3.1.11.2]
* NCGM2_5375: putative exonuclease III [K01142; EC 3.1.11.2]
* crc (NCGM2_6097): catabolite repression control protein [K01142; EC 3.1.11.2]
* polA (NCGM2_6272): DNA polymerase I [K02335; EC 2.7.7.7]
* recJ (NCGM2_4856): single-stranded-DNA-specific exonuclease [K07462; EC 3.1.-.-]
* ligA (NCGM2_2416): NAD-dependent DNA ligase [K01972; EC 6.5.1.2]

The pathway described above: Base excision repair - Pseudomonas aeruginosa NCGM2.S1
KEGG pathway pnc03410
Class: Genetic Information Processing > Replication and repair
